One subsystem of 76123.5 (emmamglass/PATHGENN), a genome-scale metabolic model of Hoylesella enoeca: 4 reactions and 2 genes.
The model file names no subsystems; reactions are grouped by the subsystem or pathway that their identifiers have in BiGG, VMH, KEGG or MetaCyc, so a group may be only a fragment of its pathway.
Identifiers like lbi:LEPBI_I1259 are KEGG genes, often of other species, which seem to stand in for this genome's matching genes.

- Butyryl-CoA + FAD ⇌ Crotonyl-CoA + FADH2 in the cytosol. Butanoyl-CoA:oxygen 2-oxidoreductase (EC 1.3.3.6, 1.3.8.1, 1.3.99.-), encoded by lbi:LEPBI_I1259 or fnu:FN1424.
- (2E)-Dodecenoyl-CoA + FADH2 → Lauroyl-CoA + FAD in the cytosol. Lauroyl-CoA:(acceptor) 2,3-oxidoreductase (EC 1.3.3.6, 1.3.99.-, 1.3.99.13), encoded by lbi:LEPBI_I1259.
- (2E)-Octenoyl-CoA + FADH2 → Octanoyl-CoA + FAD in the cytosol. Octanoyl-CoA:oxygen 2-oxidoreductase (EC 1.3.3.6, 1.3.99.-, 1.3.99.13), encoded by lbi:LEPBI_I1259.
- (2E)-Decenoyl-CoA + FADH2 → Decanoyl-CoA + FAD in the cytosol. Decanoyl-CoA:(acceptor) 2,3-oxidoreductase (EC 1.3.3.6, 1.3.99.-, 1.3.99.13), encoded by lbi:LEPBI_I1259.

Genes: lbi:LEPBI_I1259, fnu:FN1424

Subsystem: Fatty Acid Degradation